A KEGG organism pathway
Organism: Sphingopyxis sp. YF1 (Prokaryotes > Bacteria > Alphaproteobacteria > Sphingopyxis)
Genes are placed on KEGG's reference pathway by orthology. The organism may not use every step.

Reactions:
* L-Asparaginyl-tRNA(Asn) => L-Aspartyl-tRNA(Asn). L-Asparaginyl-tRNA(Asn) + L-Glutamate + Orthophosphate + ADP <=> L-Aspartyl-tRNA(Asn) + L-Glutamine + ATP + H2O (R04212, EC 6.3.5.6). Catalysed by aspartyl-tRNA(Asn)/glutamyl-tRNA(Gln) amidotransferase subunit A: gatA (EAO27_10310); aspartyl-tRNA(Asn)/glutamyl-tRNA(Gln) amidotransferase subunit C: gatC (EAO27_10315).
* Glutaminyl-tRNA => L-Glutamyl-tRNA(Gln). Glutaminyl-tRNA + L-Glutamate + Orthophosphate + ADP <=> L-Glutamyl-tRNA(Gln) + L-Glutamine + ATP + H2O (R03905, EC 6.3.5.7). Catalysed by aspartyl-tRNA(Asn)/glutamyl-tRNA(Gln) amidotransferase subunit A: gatA; aspartyl-tRNA(Asn)/glutamyl-tRNA(Gln) amidotransferase subunit C: gatC.
* L-Glutamate => L-Glutamyl-tRNA(Glu). tRNA(Glu) + L-Glutamate + ATP <=> L-Glutamyl-tRNA(Glu) + Diphosphate + AMP (R05578, EC 6.1.1.17). Catalysed by glutamyl-tRNA synthetase: EAO27_08365, EAO27_17540.

Other genes on the map:
* EAO27_09025: tRNA-Ala [K14218]
* EAO27_09895: tRNA-Ala [K14218]
* EAO27_16500: tRNA-Ala [K14218]
* EAO27_16910: tRNA-Ala [K14218]
* EAO27_05150: tRNA-Arg [K14219]
* EAO27_14535: tRNA-Arg [K14219]
* EAO27_14885: tRNA-Arg [K14219]
* EAO27_18810: tRNA-Arg [K14219]
* EAO27_18815: tRNA-Arg [K14219]
* EAO27_16640: tRNA-Asn [K14220]
* EAO27_07695: tRNA-Asp [K14221]
* EAO27_16925: tRNA-Cys [K14222]
* EAO27_14295: tRNA-Gln [K14223]
* EAO27_16160: tRNA-Gln [K14223]
* EAO27_19230: tRNA-Glu [K14224]
* EAO27_19735: tRNA-Glu [K14224]
* EAO27_09850: tRNA-Gly [K14225]
* EAO27_19865: tRNA-Gly [K14225]
* EAO27_20165: tRNA-Gly [K14225]
* EAO27_05520: tRNA-His [K14226]
* EAO27_16505: tRNA-Ile [K14227]
* EAO27_16915: tRNA-Ile [K14227]
* EAO27_05910: tRNA-Leu [K14228]
* EAO27_09940: tRNA-Leu [K14228]
* EAO27_10265: tRNA-Leu [K14228]
* EAO27_12660: tRNA-Leu [K14228]
* EAO27_12960: tRNA-Leu [K14228]
* EAO27_05000: tRNA-Lys [K14229]
* EAO27_07025: tRNA-Lys [K14229]
* EAO27_07945: tRNA-Met [K14230]
* EAO27_11180: tRNA-Met [K14230]
* EAO27_16485: tRNA-Met [K14230]
* EAO27_16895: tRNA-Met [K14230]
* EAO27_03775: tRNA-Phe [K14231]
* EAO27_05465: tRNA-Pro [K14232]
* EAO27_07645: tRNA-Pro [K14232]
* EAO27_07955: tRNA-Pro [K14232]
* EAO27_07435: tRNA-Ser [K14233]
* EAO27_08275: tRNA-Ser [K14233]
* EAO27_08510: tRNA-Ser [K14233]
* EAO27_08660: tRNA-Ser [K14233]
* EAO27_03020: tRNA-Thr [K14234]
* EAO27_08490: tRNA-Thr [K14234]
* EAO27_12765: tRNA-Thr [K14234]
* EAO27_05545: tRNA-Trp [K14235]
* EAO27_10225: tRNA-Tyr [K14236]
* EAO27_01280: tRNA-Val [K14237]
* EAO27_06375: tRNA-Val [K14237]
* EAO27_07630: tRNA-Val [K14237]
* EAO27_10305: Asp-tRNA(Asn)/Glu-tRNA(Gln) amidotransferase GatCAB subunit

This pathway is Aminoacyl-tRNA biosynthesis - Sphingopyxis sp. YF1.
KEGG pathway spyf00970
Class: Genetic Information Processing > Translation
